# Cardiolipin Biosynthesis CL(14:0/18:1(11Z)/18:3(6Z,9Z,12Z)/20:3(8Z,11Z,14Z)) (SMP0083158, PW084176)

Organism: Caenorhabditis elegans
Category: Metabolite Pathway / Metabolic

## Description
Cardiolipin (CL) is an important component of the inner mitochondrial membrane where it constitutes about 20% of the total lipid composition. It is essential for the optimal function of numerous enzymes that are involved in mitochondrial energy metabolism (Wikipedia). Cardiolipin biosynthesis occurs mainly in the mitochondria, but there also exists an alternative synthesis route for CDP-diacylglycerol that takes place in the endoplasmic reticulum. This second route may supplement this pathway. All membrane-localized enzymes are coloured dark green in the image. First, dihydroxyacetone phosphate (or glycerone phosphate) from glycolysis is used by the cytosolic enzyme glycerol-3-phosphate dehydrogenase [NAD(+)] to synthesize sn-glycerol 3-phosphate. Second, the mitochondrial outer membrane enzyme glycerol-3-phosphate acyltransferase esterifies an acyl-group to the sn-1 position of sn-glycerol 3-phosphate to form 1-acyl-sn-glycerol 3-phosphate (lysophosphatidic acid or LPA). Third, the enzyme 1-acyl-sn-glycerol-3-phosphate acyltransferase converts LPA into phosphatidic acid (PA or 1,2-diacyl-sn-glycerol 3-phosphate) by esterifying an acyl-group to the sn-2 position of the glycerol backbone. PA is then transferred to the inner mitochondrial membrane to continue cardiolipin synthesis. Fourth, magnesium-dependent phosphatidate cytidylyltransferase catalyzes the conversion of PA into CDP-diacylglycerol. Fifth, CDP-diacylglycerol--glycerol-3-phosphate 3-phosphatidyltransferase synthesizes phosphatidylglycerophosphate (PGP). Sixth, phosphatidylglycerophosphatase and protein-tyrosine phosphatase dephosphorylates PGP to form phosphatidylglycerol (PG). Last, cardiolipin synthase catalyzes the synthesis of cardiolipin by transferring a phosphatidyl group from a second CDP-diacylglycerol to PG.

## Steps
1. NADH + Dihydroxyacetone phosphate + Hydrogen Ion => NAD + Glycerol 3-phosphate; catalyst: Glycerol-3-phosphate dehydrogenase [NAD(+)], cytoplasmic (gpdh-2)
2. Tetradecanoyl-CoA + Glycerol 3-phosphate => Coenzyme A + LPA(14:0/0:0); catalyst: Probable glycerol-3-phosphate acyltransferase, mitochondrial (acl-6)
3. LPA(14:0/0:0) + cis-Vaccenoyl-CoA => Coenzyme A + PA(14:0/18:1(11Z)); catalyst: Putative 1-acyl-sn-glycerol-3-phosphate acyltransferase acl-1 (acl-1)
4. Transport: PA(14:0/18:1(11Z)) [Mitochondrial Outer Membrane] => PA(14:0/18:1(11Z)) [Mitochondrial Inner Membrane]
5. Cytidine triphosphate + PA(14:0/18:1(11Z)) => CDP-DG(14:0/18:1(11Z)) + Pyrophosphate; catalyst: Phosphatidate cytidylyltransferase (cdgs-1); EC 2.7.7.41
6. CDP-DG(14:0/18:1(11Z)) + Glycerol 3-phosphate => Cytidine monophosphate + PGP(14:0/18:1(11Z)); catalyst: CDP-diacylglycerol--glycerol-3-phosphate 3-phosphatidyltransferase (pgs-1); EC 2.7.8.5
7. Water + PGP(14:0/18:1(11Z)) => Phosphate + PG(14:0/18:1(11Z)); catalyst: Uncharacterized protein (F13D11.3)
8. CDP-DG(18:3(6Z,9Z,12Z)/20:3(8Z,11Z,14Z)) + PG(14:0/18:1(11Z)) => Cytidine monophosphate + CL(14:0/18:1(11Z)/18:3(6Z,9Z,12Z)/20:3(8Z,11Z,14Z)); catalyst: Probable cardiolipin synthase (CMP-forming) (crls-1)

## Linked pathways
Glycolysis via Dihydroxyacetone phosphate

## Proteins
Probable glycerol-3-phosphate dehydrogenase 2 (gpdh-2, P34517); Probable cardiolipin synthase (CMP-forming) (crls-1, O01916); Uncharacterized protein (F13D11.3, Q19388); CDP-diacylglycerol--glycerol-3-phosphate 3-phosphatidyltransferase (pgs-1, Q9BL79); Phosphatidate cytidylyltransferase (cdgs-1, P53439); Putative 1-acyl-sn-glycerol-3-phosphate acyltransferase acl-1 (acl-1, Q93841); Probable glycerol-3-phosphate acyltransferase, mitochondrial (acl-6, Q22949)

## Metabolites
CDP-DG(14:0/18:1(11Z)); CDP-DG(18:3(6Z,9Z,12Z)/20:3(8Z,11Z,14Z)); CL(14:0/18:1(11Z)/18:3(6Z,9Z,12Z)/20:3(8Z,11Z,14Z)); Coenzyme A; Cytidine monophosphate; Cytidine triphosphate; Dihydroxyacetone phosphate; Glycerol 3-phosphate; Hydrogen Ion; LPA(14:0/0:0); NAD; NADH; PA(14:0/18:1(11Z)); PG(14:0/18:1(11Z)); PGP(14:0/18:1(11Z)); Phosphate; Pyrophosphate; Tetradecanoyl-CoA; Water; cis-Vaccenoyl-CoA

## References
PMID 22409430, PMID 28978773, PMID 26121959, PMID 7906398, PMID 9851916, PMID 24449268